One subsystem of SRR9205822.asm1 (Gibbons-Lab/2021_microbiome_course_data), a genome-scale metabolic model of an organism or community that the file does not name: 10 reactions and 6 genes.
The model file names no subsystems; reactions are grouped by the subsystem or pathway that their identifiers have in BiGG, VMH, KEGG or MetaCyc, so a group may be only a fragment of its pathway.

- L-Arginine [extracellular space] + ATP [cytosol] + H2O [cytosol] => ADP [cytosol] + L-Arginine [cytosol] + H+ [cytosol] + Phosphate [cytosol]. L-arginine transport via ABC system (EC 3.6.3.21), encoded by k141_11_15 or k141_21_181 or k141_35_8 or k141_95_217.
- L-Asparagine [extracellular space] + ATP [cytosol] + H2O [cytosol] => ADP [cytosol] + L-Asparagine [cytosol] + H+ [cytosol] + Phosphate [cytosol]. L-asparagine transport via ABC system, encoded by k141_11_15 or k141_35_8 or k141_95_217.
- ATP [cytosol] + Glycine [extracellular space] + H2O [cytosol] => ADP [cytosol] + Glycine [cytosol] + H+ [cytosol] + Phosphate [cytosol]. Glycine transport via ABC system, encoded by k141_11_15 or k141_35_8 or k141_95_217.
- ATP [cytosol] + H2O [cytosol] + L-Lysine [extracellular space] => ADP [cytosol] + H+ [cytosol] + L-Lysine [cytosol] + Phosphate [cytosol]. L-lysine transport via ABC system (EC 3.6.3.21), encoded by k141_11_15 or k141_35_8 or k141_95_217.
- ATP [cytosol] + H2O [cytosol] + Sodium [extracellular space] => ADP [cytosol] + H+ [cytosol] + Sodium [cytosol] + Phosphate [cytosol]. NAabc, encoded by k141_9_225.
- ATP [cytosol] + H2O [cytosol] + L-Phenylalanine [extracellular space] => ADP [cytosol] + H+ [cytosol] + L-Phenylalanine [cytosol] + Phosphate [cytosol]. PHEabc, encoded by k141_11_15 or k141_35_8 or k141_95_217.
- ATP [cytosol] + H2O [cytosol] + L-Serine [extracellular space] => ADP [cytosol] + H+ [cytosol] + Phosphate [cytosol] + L-Serine [cytosol]. L-serine transport via ABC system, encoded by k141_11_15 or k141_35_8 or k141_95_217.
- ATP [cytosol] + H2O [cytosol] + L-Threonine [extracellular space] => ADP [cytosol] + H+ [cytosol] + Phosphate [cytosol] + L-Threonine [cytosol]. L-threonine transport via ABC system, encoded by k141_11_15 or k141_35_10 or k141_35_8 or k141_95_217.
- ATP [cytosol] + H2O [cytosol] + L-Tryptophan [extracellular space] => ADP [cytosol] + H+ [cytosol] + Phosphate [cytosol] + L-Tryptophan [cytosol]. TRPabc, encoded by k141_11_15 or k141_35_8 or k141_95_217.
- ATP [cytosol] + H2O [cytosol] + L-Tyrosine [extracellular space] => ADP [cytosol] + H+ [cytosol] + Phosphate [cytosol] + L-Tyrosine [cytosol]. TYRabc, encoded by k141_11_15 or k141_35_8 or k141_95_217.

Subsystem: ATP-driven transport